A KEGG organism pathway
Organism: Photorhabdus akhurstii (Prokaryotes > Bacteria > Enterobacteria > Photorhabdus) (part 2 of 9)
The steps and any description are KEGG's general ones. This genome's genes are matched to them by orthology.

Reaction sequence 5
(10) (S)-3-Methyl-2-oxopentanoic acid <=> L-Isoleucine. L-Isoleucine + 2-Oxoglutarate <=> (S)-3-Methyl-2-oxopentanoic acid + L-Glutamate (R02199, EC 2.6.1.42). Catalysed by branched-chain amino acid aminotransferase: B0X70_07390, B0X70_15565, B0X70_23670.

Reaction sequence 6
(1) 5-Phospho-alpha-D-ribose 1-diphosphate + L-Glutamine <=> 5-Phosphoribosylamine. 5-Phosphoribosylamine + Diphosphate + L-Glutamate <=> L-Glutamine + 5-Phospho-alpha-D-ribose 1-diphosphate + H2O (R01072, EC 2.4.2.14). Catalysed by amidophosphoribosyltransferase: B0X70_16320.
(2) 5-Phosphoribosylamine <=> 5'-Phosphoribosylglycinamide. ATP + 5-Phosphoribosylamine + Glycine <=> ADP + Orthophosphate + 5'-Phosphoribosylglycinamide (R04144, EC 6.3.4.13). Catalysed by phosphoribosylamine---glycine ligase: B0X70_02365.
(3) 5'-Phosphoribosylglycinamide <=> 5'-Phosphoribosyl-N-formylglycinamide. 10-Formyltetrahydrofolate + 5'-Phosphoribosylglycinamide <=> Tetrahydrofolate + 5'-Phosphoribosyl-N-formylglycinamide (R04325, EC 2.1.2.2). Catalysed by phosphoribosylglycinamide formyltransferase 1: B0X70_14055.
(4) 5'-Phosphoribosyl-N-formylglycinamide <=> 2-(Formamido)-N1-(5'-phosphoribosyl)acetamidine. ATP + 5'-Phosphoribosyl-N-formylglycinamide + L-Glutamine + H2O <=> ADP + Orthophosphate + 2-(Formamido)-N1-(5'-phosphoribosyl)acetamidine + L-Glutamate (R04463, EC 6.3.5.3). Catalysed by phosphoribosylformylglycinamidine synthase: B0X70_17100.
(5) 2-(Formamido)-N1-(5'-phosphoribosyl)acetamidine <=> Aminoimidazole ribotide. ATP + 2-(Formamido)-N1-(5'-phosphoribosyl)acetamidine <=> ADP + Orthophosphate + Aminoimidazole ribotide (R04208, EC 6.3.3.1). Catalysed by phosphoribosylformylglycinamidine cyclo-ligase: B0X70_14050.
(6) Aminoimidazole ribotide <=> 5-Carboxyamino-1-(5-phospho-D-ribosyl)imidazole. ATP + Aminoimidazole ribotide + HCO3- <=> ADP + Orthophosphate + 5-Carboxyamino-1-(5-phospho-D-ribosyl)imidazole (R07404, EC 6.3.4.18). Catalysed by 5-(carboxyamino)imidazole ribonucleotide synthase: B0X70_18970.
(7) 5-Carboxyamino-1-(5-phospho-D-ribosyl)imidazole <=> 1-(5-Phospho-D-ribosyl)-5-amino-4-imidazolecarboxylate (R07405, EC 5.4.99.18). Catalysed by 5-(carboxyamino)imidazole ribonucleotide mutase: B0X70_18965.
(8) 1-(5-Phospho-D-ribosyl)-5-amino-4-imidazolecarboxylate <=> 1-(5'-Phosphoribosyl)-5-amino-4-(N-succinocarboxamide)-imidazole. ATP + 1-(5-Phospho-D-ribosyl)-5-amino-4-imidazolecarboxylate + L-Aspartate <=> ADP + Orthophosphate + 1-(5'-Phosphoribosyl)-5-amino-4-(N-succinocarboxamide)-imidazole (R04591, EC 6.3.2.6). Catalysed by phosphoribosylaminoimidazole-succinocarboxamide synthase: B0X70_13950.
(9) 1-(5'-Phosphoribosyl)-5-amino-4-(N-succinocarboxamide)-imidazole <=> 1-(5'-Phosphoribosyl)-5-amino-4-imidazolecarboxamide. 1-(5'-Phosphoribosyl)-5-amino-4-(N-succinocarboxamide)-imidazole <=> Fumarate + 1-(5'-Phosphoribosyl)-5-amino-4-imidazolecarboxamide (R04559, EC 4.3.2.2). Catalysed by adenylosuccinate lyase: B0X70_14305.
(10) 1-(5'-Phosphoribosyl)-5-amino-4-imidazolecarboxamide <=> 1-(5'-Phosphoribosyl)-5-formamido-4-imidazolecarboxamide. 10-Formyltetrahydrofolate + 1-(5'-Phosphoribosyl)-5-amino-4-imidazolecarboxamide <=> Tetrahydrofolate + 1-(5'-Phosphoribosyl)-5-formamido-4-imidazolecarboxamide (R04560, EC 2.1.2.3). Catalysed by phosphoribosylaminoimidazolecarboxamide formyltransferase / IMP cyclohydrolase: B0X70_02370.
(11) 1-(5'-Phosphoribosyl)-5-formamido-4-imidazolecarboxamide <=> IMP. IMP + H2O <=> 1-(5'-Phosphoribosyl)-5-formamido-4-imidazolecarboxamide (R01127, EC 3.5.4.10). Catalysed by phosphoribosylaminoimidazolecarboxamide formyltransferase / IMP cyclohydrolase: B0X70_02370.

Reaction sequence 7
(1) L-Glutamate <=> L-Glutamyl-tRNA(Glu). tRNA(Glu) + L-Glutamate + ATP <=> L-Glutamyl-tRNA(Glu) + Diphosphate + AMP (R05578, EC 6.1.1.17). Catalysed by glutamyl-tRNA synthetase: B0X70_07130.
(2) L-Glutamyl-tRNA(Glu) <=> (S)-4-Amino-5-oxopentanoate. L-Glutamyl-tRNA(Glu) + NADPH + H+ <=> (S)-4-Amino-5-oxopentanoate + tRNA(Glu) + NADP+ (R04109, EC 1.2.1.70). Catalysed by glutamyl-tRNA reductase: B0X70_10640.
(3) (S)-4-Amino-5-oxopentanoate <=> 5-Aminolevulinate. 5-Aminolevulinate <=> (S)-4-Amino-5-oxopentanoate (R02272, EC 5.4.3.8). Catalysed by glutamate-1-semialdehyde 2,1-aminomutase: B0X70_04860.
(4) 5-Aminolevulinate <=> Porphobilinogen. 2 5-Aminolevulinate <=> Porphobilinogen + 2 H2O (R00036, EC 4.2.1.24). Catalysed by porphobilinogen synthase: B0X70_22335, B0X70_22980.
(5) Porphobilinogen <=> Hydroxymethylbilane. 4 Porphobilinogen + H2O <=> Hydroxymethylbilane + 4 Ammonia (R00084, EC 2.5.1.61). Catalysed by hydroxymethylbilane synthase: B0X70_23460.
(6) Hydroxymethylbilane <=> Uroporphyrinogen III. Hydroxymethylbilane <=> Uroporphyrinogen III + H2O (R03165, EC 4.2.1.75). Catalysed by uroporphyrinogen-III synthase: B0X70_23465.
(7) Uroporphyrinogen III <=> Coproporphyrinogen III. Uroporphyrinogen III <=> Coproporphyrinogen III + 4 CO2 (R03197, EC 4.1.1.37). Catalysed by uroporphyrinogen decarboxylase: B0X70_02340.
(8) Coproporphyrinogen III <=> Protoporphyrinogen IX. Coproporphyrinogen III + Oxygen <=> Protoporphyrinogen IX + 2 CO2 + 2 H2O (R03220, EC 1.3.3.3). Catalysed by coproporphyrinogen III oxidase: B0X70_07030. Alternatively: Coproporphyrinogen III + 2 S-Adenosyl-L-methionine <=> Protoporphyrinogen IX + 2 CO2 + 2 L-Methionine + 2 5'-Deoxyadenosine (R06895, EC 1.3.98.3). Catalysed by oxygen-independent coproporphyrinogen III oxidase: B0X70_00980.
(9) Protoporphyrinogen IX <=> Protoporphyrin. Protoporphyrinogen IX + 3 Quinone <=> Protoporphyrin + 3 Hydroquinone (R09489, EC 1.3.5.3). Catalysed by menaquinone-dependent protoporphyrinogen oxidase: B0X70_22290.
(10) Protoporphyrin <=> Heme. Protoporphyrin + Fe2+ <=> Heme + 2 H+ (R00310, EC 4.98.1.1). Catalysed by protoporphyrin/coproporphyrin ferrochelatase: B0X70_19100.

Reaction sequence 8
(1) 5-Phospho-alpha-D-ribose 1-diphosphate <=> 1-(5-Phospho-D-ribosyl)-ATP. 1-(5-Phospho-D-ribosyl)-ATP + Diphosphate <=> ATP + 5-Phospho-alpha-D-ribose 1-diphosphate (R01071, EC 2.4.2.17). Catalysed by ATP phosphoribosyltransferase: B0X70_08170.
(2) 1-(5-Phospho-D-ribosyl)-ATP <=> Phosphoribosyl-AMP. 1-(5-Phospho-D-ribosyl)-ATP + H2O <=> Phosphoribosyl-AMP + Diphosphate (R04035, EC 3.6.1.31). Catalysed by phosphoribosyl-AMP cyclohydrolase / phosphoribosyl-ATP pyrophosphohydrolase: B0X70_08135.
(3) Phosphoribosyl-AMP <=> 5-(5-Phospho-D-ribosylaminoformimino)-1-(5-phosphoribosyl)-imidazole-4-carboxamide. Phosphoribosyl-AMP + H2O <=> 5-(5-Phospho-D-ribosylaminoformimino)-1-(5-phosphoribosyl)-imidazole-4-carboxamide (R04037, EC 3.5.4.19). Catalysed by phosphoribosyl-AMP cyclohydrolase / phosphoribosyl-ATP pyrophosphohydrolase: B0X70_08135.
(4) 5-(5-Phospho-D-ribosylaminoformimino)-1-(5-phosphoribosyl)-imidazole-4-carboxamide <=> N-(5'-Phospho-D-1'-ribulosylformimino)-5-amino-1-(5''-phospho-D-ribosyl)-4-imidazolecarboxamide (R04640, EC 5.3.1.16). Catalysed by phosphoribosylformimino-5-aminoimidazole carboxamide ribotide isomerase: B0X70_08145; phosphoribosyl isomerase A: B0X70_04410.
(5) N-(5'-Phospho-D-1'-ribulosylformimino)-5-amino-1-(5''-phospho-D-ribosyl)-4-imidazolecarboxamide <=> D-erythro-1-(Imidazol-4-yl)glycerol 3-phosphate. N-(5'-Phospho-D-1'-ribulosylformimino)-5-amino-1-(5''-phospho-D-ribosyl)-4-imidazolecarboxamide + L-Glutamine <=> D-erythro-1-(Imidazol-4-yl)glycerol 3-phosphate + 1-(5'-Phosphoribosyl)-5-amino-4-imidazolecarboxamide + L-Glutamate (R04558, EC 4.3.2.10). Catalysed by imidazole glycerol-phosphate synthase subunit HisF: B0X70_08140; imidazole glycerol-phosphate synthase subunit HisH: B0X70_08150.
(6) D-erythro-1-(Imidazol-4-yl)glycerol 3-phosphate <=> 3-(Imidazol-4-yl)-2-oxopropyl phosphate. D-erythro-1-(Imidazol-4-yl)glycerol 3-phosphate <=> 3-(Imidazol-4-yl)-2-oxopropyl phosphate + H2O (R03457, EC 4.2.1.19). Catalysed by imidazoleglycerol-phosphate dehydratase / histidinol-phosphatase: B0X70_08155.
(7) 3-(Imidazol-4-yl)-2-oxopropyl phosphate <=> L-Histidinol phosphate. L-Histidinol phosphate + 2-Oxoglutarate <=> 3-(Imidazol-4-yl)-2-oxopropyl phosphate + L-Glutamate (R03243, EC 2.6.1.9). Catalysed by histidinol-phosphate aminotransferase: B0X70_07415, B0X70_08160.
(8) L-Histidinol phosphate <=> L-Histidinol. L-Histidinol phosphate + H2O <=> L-Histidinol + Orthophosphate (R03013, EC 3.1.3.15). Catalysed by imidazoleglycerol-phosphate dehydratase / histidinol-phosphatase: B0X70_08155.
(9) L-Histidinol <=> L-Histidinal. L-Histidinol + NAD+ <=> L-Histidinal + NADH + H+ (R03012, EC 1.1.1.23). Catalysed by histidinol dehydrogenase: B0X70_08165.
(10) L-Histidinal <=> L-Histidine. L-Histidinal + H2O + NAD+ <=> L-Histidine + NADH + H+ (R01163, EC 1.1.1.23). Catalysed by histidinol dehydrogenase: B0X70_08165.

Reaction sequence 9
(1) alpha-D-Glucose <=> alpha-D-Glucose 6-phosphate. ATP + alpha-D-Glucose <=> ADP + alpha-D-Glucose 6-phosphate (R01786, EC 2.7.1.2). Catalysed by glucokinase: B0X70_07215.
(2) alpha-D-Glucose 6-phosphate <=> D-Fructose 6-phosphate (R13199, EC 5.3.1.9). Catalysed by glucose-6-phosphate isomerase: B0X70_02490.
(3) D-Fructose 6-phosphate <=> D-Fructose 1,6-bisphosphate. ATP + D-Fructose 6-phosphate <=> ADP + D-Fructose 1,6-bisphosphate (R00756, EC 2.7.1.11). Catalysed by 6-phosphofructokinase 1: B0X70_24215.
(4) D-Fructose 1,6-bisphosphate <=> Glycerone phosphate + D-Glyceraldehyde 3-phosphate (R01068, EC 4.1.2.13). Catalysed by fructose-bisphosphate aldolase, class II: B0X70_05125; fructose-bisphosphate aldolase, class I: B0X70_14180; fructose-bisphosphate aldolase / 2-amino-3,7-dideoxy-D-threo-hept-6-ulosonate synthase: B0X70_03095.
(5) Glycerone phosphate <=> D-Glyceraldehyde 3-phosphate. D-Glyceraldehyde 3-phosphate <=> Glycerone phosphate (R01015, EC 5.3.1.1). Catalysed by triosephosphate isomerase (TIM): B0X70_24205.
(6) D-Glyceraldehyde 3-phosphate <=> 3-Phospho-D-glyceroyl phosphate. D-Glyceraldehyde 3-phosphate + Orthophosphate + NAD+ <=> 3-Phospho-D-glyceroyl phosphate + NADH + H+ (R01061, EC 1.2.1.12). Catalysed by glyceraldehyde 3-phosphate dehydrogenase (phosphorylating): B0X70_12980.
(7) 3-Phospho-D-glyceroyl phosphate <=> 3-Phospho-D-glycerate. ATP + 3-Phospho-D-glycerate <=> ADP + 3-Phospho-D-glyceroyl phosphate (R01512, EC 2.7.2.3). Catalysed by phosphoglycerate kinase: B0X70_05120.
(8) 3-Phospho-D-glycerate <=> 2-Phospho-D-glycerate. 2-Phospho-D-glycerate <=> 3-Phospho-D-glycerate (R01518, EC 5.4.2.11). Catalysed by 2,3-bisphosphoglycerate-dependent phosphoglycerate mutase: gpmA (B0X70_07660); 2,3-bisphosphoglycerate-dependent phosphoglycerate mutase: B0X70_03320.
(9) 2-Phospho-D-glycerate <=> Phosphoenolpyruvate. 2-Phospho-D-glycerate <=> Phosphoenolpyruvate + H2O (R00658, EC 4.2.1.11). Catalysed by enolase 1/2/3: B0X70_04965.
(10) Phosphoenolpyruvate <=> Pyruvate. ATP + Pyruvate <=> ADP + Phosphoenolpyruvate (R00200, EC 2.7.1.40). Catalysed by pyruvate kinase: B0X70_10995, B0X70_13270.

Reaction sequence 10
(1) L-Aspartate <=> 4-Phospho-L-aspartate. ATP + L-Aspartate <=> ADP + 4-Phospho-L-aspartate (R00480, EC 2.7.2.4). Catalysed by aspartate kinase: B0X70_02485; bifunctional aspartokinase / homoserine dehydrogenase 1: B0X70_03340; bifunctional aspartokinase / homoserine dehydrogenase 2: metL (B0X70_24115).
(2) 4-Phospho-L-aspartate <=> L-Aspartate 4-semialdehyde. L-Aspartate 4-semialdehyde + Orthophosphate + NADP+ <=> 4-Phospho-L-aspartate + NADPH + H+ (R02291, EC 1.2.1.11). Catalysed by aspartate-semialdehyde dehydrogenase: B0X70_00040.
(3) L-Aspartate 4-semialdehyde <=> (2S,4S)-4-Hydroxy-2,3,4,5-tetrahydrodipicolinate. L-Aspartate 4-semialdehyde + Pyruvate <=> (2S,4S)-4-Hydroxy-2,3,4,5-tetrahydrodipicolinate + H2O (R10147, EC 4.3.3.7). Catalysed by 4-hydroxy-tetrahydrodipicolinate synthase: B0X70_13970.
(4) (2S,4S)-4-Hydroxy-2,3,4,5-tetrahydrodipicolinate <=> 2,3,4,5-Tetrahydrodipicolinate. 2,3,4,5-Tetrahydrodipicolinate + NAD+ + H2O <=> (2S,4S)-4-Hydroxy-2,3,4,5-tetrahydrodipicolinate + NADH + H+ (R04198, EC 1.17.1.8). Catalysed by 4-hydroxy-tetrahydrodipicolinate reductase: B0X70_03485. Alternatively: 2,3,4,5-Tetrahydrodipicolinate + NADP+ + H2O <=> (2S,4S)-4-Hydroxy-2,3,4,5-tetrahydrodipicolinate + NADPH + H+ (R04199, EC 1.17.1.8). Catalysed by 4-hydroxy-tetrahydrodipicolinate reductase: B0X70_03485.
(5) 2,3,4,5-Tetrahydrodipicolinate <=> N-Succinyl-2-L-amino-6-oxoheptanedioate. Succinyl-CoA + 2,3,4,5-Tetrahydrodipicolinate + H2O <=> CoA + N-Succinyl-2-L-amino-6-oxoheptanedioate (R04365, EC 2.3.1.117). Catalysed by 2,3,4,5-tetrahydropyridine-2,6-dicarboxylate N-succinyltransferase: B0X70_03830.
(6) N-Succinyl-2-L-amino-6-oxoheptanedioate <=> N-Succinyl-LL-2,6-diaminoheptanedioate. N-Succinyl-LL-2,6-diaminoheptanedioate + 2-Oxoglutarate <=> N-Succinyl-2-L-amino-6-oxoheptanedioate + L-Glutamate (R04475, EC 2.6.1.17). Catalysed by acetylornithine/N-succinyldiaminopimelate aminotransferase: B0X70_01865.
(7) N-Succinyl-LL-2,6-diaminoheptanedioate <=> LL-2,6-Diaminoheptanedioate. N-Succinyl-LL-2,6-diaminoheptanedioate + H2O <=> Succinate + LL-2,6-Diaminoheptanedioate (R02734, EC 3.5.1.18). Catalysed by succinyl-diaminopimelate desuccinylase: B0X70_13850.
(8) LL-2,6-Diaminoheptanedioate <=> meso-2,6-Diaminoheptanedioate (R02735, EC 5.1.1.7). Catalysed by diaminopimelate epimerase: B0X70_23440.
(9) meso-2,6-Diaminoheptanedioate <=> L-Lysine. meso-2,6-Diaminoheptanedioate <=> L-Lysine + CO2 (R00451, EC 4.1.1.20). Catalysed by diaminopimelate decarboxylase: B0X70_06005.

Reaction sequence 11
(1) Cob(II)yrinate a,c diamide <=> Adenosyl cobyrinate a,c diamide. 2 ATP + 2 Cob(II)yrinate a,c diamide + [Reduced NADPH---hemoprotein reductase] <=> 2 Triphosphate + 2 Adenosyl cobyrinate a,c diamide + [Oxidized NADPH---hemoprotein reductase] (R12184, EC 2.5.1.17). Catalysed by cob(I)alamin adenosyltransferase: B0X70_12445, B0X70_15175.
(2) Adenosyl cobyrinate a,c diamide <=> Adenosyl cobyrinate hexaamide. Adenosyl cobyrinate a,c diamide + 4 L-Glutamine + 4 ATP + 4 H2O <=> Adenosyl cobyrinate hexaamide + 4 L-Glutamate + 4 Orthophosphate + 4 ADP (R05225, EC 6.3.5.10). Catalysed by adenosylcobyric acid synthase: B0X70_15300.
(3) Adenosyl cobyrinate hexaamide <=> Adenosyl cobinamide. ATP + Adenosyl cobyrinate hexaamide + (R)-1-Aminopropan-2-ol <=> ADP + Orthophosphate + Adenosyl cobinamide (R07302, EC 6.3.1.10). Catalysed by adenosylcobinamide-phosphate synthase: B0X70_15355.
(4) Adenosyl cobinamide <=> Adenosyl cobinamide phosphate. Adenosyl cobinamide + ATP <=> Adenosyl cobinamide phosphate + ADP (R05221, EC 2.7.1.156). Catalysed by adenosylcobinamide kinase / adenosylcobinamide-phosphate guanylyltransferase: B0X70_15295. Alternatively: Adenosyl cobinamide + GTP <=> Adenosyl cobinamide phosphate + GDP (R06558, EC 2.7.1.156). Catalysed by adenosylcobinamide kinase / adenosylcobinamide-phosphate guanylyltransferase: B0X70_15295.
Alternative to steps 3-4: Adenosyl cobyrinate hexaamide <=> Adenosyl cobinamide phosphate. Adenosyl cobyrinate hexaamide + D-1-Aminopropan-2-ol O-phosphate + ATP <=> Adenosyl cobinamide phosphate + ADP + Orthophosphate (R06529, EC 6.3.1.10). Catalysed by adenosylcobinamide-phosphate synthase: B0X70_15355.
(5) Adenosyl cobinamide phosphate <=> Adenosine-GDP-cobinamide. Adenosyl cobinamide phosphate + GTP <=> Adenosine-GDP-cobinamide + Diphosphate (R05222, EC 2.7.7.62). Catalysed by adenosylcobinamide kinase / adenosylcobinamide-phosphate guanylyltransferase: B0X70_15295.
(6) New starting compound: Dimethylbenzimidazole <=> N1-(5-Phospho-alpha-D-ribosyl)-5,6-dimethylbenzimidazole. Nicotinate D-ribonucleotide + Dimethylbenzimidazole <=> Nicotinate + N1-(5-Phospho-alpha-D-ribosyl)-5,6-dimethylbenzimidazole + H+ (R04148, EC 2.4.2.21). Catalysed by nicotinate-nucleotide--dimethylbenzimidazole phosphoribosyltransferase: B0X70_15260.
(7) N1-(5-Phospho-alpha-D-ribosyl)-5,6-dimethylbenzimidazole <=> alpha-Ribazole. N1-(5-Phospho-alpha-D-ribosyl)-5,6-dimethylbenzimidazole + H2O <=> alpha-Ribazole + Orthophosphate (R04594, EC 3.1.3.73). Catalysed by alpha-ribazole phosphatase: B0X70_15265.
(8) Adenosine-GDP-cobinamide + alpha-Ribazole <=> Cobamide coenzyme. Cobamide coenzyme + GMP <=> Adenosine-GDP-cobinamide + alpha-Ribazole (R05223, EC 2.7.8.26). Catalysed by adenosylcobinamide-GDP ribazoletransferase: B0X70_15290.

Reaction sequence 12
(1) Malonyl-[acyl-carrier protein] <=> Malonyl-[acp] methyl ester. S-Adenosyl-L-methionine + Malonyl-[acyl-carrier protein] <=> S-Adenosyl-L-homocysteine + Malonyl-[acp] methyl ester (R09543, EC 2.1.1.197). Catalysed by malonyl-CoA O-methyltransferase: B0X70_07760.
(2) Malonyl-[acp] methyl ester <=> 3-Ketoglutaryl-[acp] methyl ester. Malonyl-[acp] methyl ester + Malonyl-[acyl-carrier protein] <=> 3-Ketoglutaryl-[acp] methyl ester + CO2 + Acyl-carrier protein (R10115, EC 2.3.1.179, 2.3.1.41). Catalysed by 3-oxoacyl-[acyl-carrier-protein] synthase I: B0X70_16405; 3-oxoacyl-[acyl-carrier-protein] synthase II: B0X70_10690, B0X70_11415, B0X70_14465, B0X70_21785, B0X70_23635.
(3) 3-Ketoglutaryl-[acp] methyl ester <=> 3-Hydroxyglutaryl-[acp] methyl ester. 3-Ketoglutaryl-[acp] methyl ester + NADPH + H+ <=> 3-Hydroxyglutaryl-[acp] methyl ester + NADP+ (R10116, EC 1.1.1.100). Catalysed by 3-oxoacyl-[acyl-carrier protein] reductase: B0X70_08015, B0X70_10670, fabG, B0X70_23645.
(4) 3-Hydroxyglutaryl-[acp] methyl ester <=> Enoylglutaryl-[acp] methyl ester. 3-Hydroxyglutaryl-[acp] methyl ester <=> Enoylglutaryl-[acp] methyl ester + H2O (R10117, EC 4.2.1.59). Catalysed by 3-hydroxyacyl-[acyl-carrier-protein] dehydratase: B0X70_03900.
(5) Enoylglutaryl-[acp] methyl ester <=> Glutaryl-[acp] methyl ester. Enoylglutaryl-[acp] methyl ester + NADPH + H+ <=> Glutaryl-[acp] methyl ester + NADP+ (R10118, EC 1.3.1.10). Catalysed by enoyl-[acyl-carrier protein] reductase I: B0X70_13160.
(6) Glutaryl-[acp] methyl ester <=> 3-Ketopimeloyl-[acp] methyl ester. Glutaryl-[acp] methyl ester + Malonyl-[acyl-carrier protein] <=> 3-Ketopimeloyl-[acp] methyl ester + CO2 + Acyl-carrier protein (R10119, EC 2.3.1.179, 2.3.1.41). Catalysed by 3-oxoacyl-[acyl-carrier-protein] synthase I: B0X70_16405; 3-oxoacyl-[acyl-carrier-protein] synthase II: B0X70_10690, B0X70_11415, B0X70_14465, B0X70_21785, B0X70_23635.
(7) 3-Ketopimeloyl-[acp] methyl ester <=> 3-Hydroxypimeloyl-[acp] methyl ester. 3-Ketopimeloyl-[acp] methyl ester + NADPH + H+ <=> 3-Hydroxypimeloyl-[acp] methyl ester + NADP+ (R10120, EC 1.1.1.100). Catalysed by 3-oxoacyl-[acyl-carrier protein] reductase: B0X70_08015, B0X70_10670, fabG, B0X70_23645.
(8) 3-Hydroxypimeloyl-[acp] methyl ester <=> Enoylpimeloyl-[acp] methyl ester. 3-Hydroxypimeloyl-[acp] methyl ester <=> Enoylpimeloyl-[acp] methyl ester + H2O (R10121, EC 4.2.1.59). Catalysed by 3-hydroxyacyl-[acyl-carrier-protein] dehydratase: B0X70_03900.
(9) Enoylpimeloyl-[acp] methyl ester <=> Pimeloyl-[acyl-carrier protein] methyl ester. Enoylpimeloyl-[acp] methyl ester + NADPH + H+ <=> Pimeloyl-[acyl-carrier protein] methyl ester + NADP+ (R10122, EC 1.3.1.10). Catalysed by enoyl-[acyl-carrier protein] reductase I: B0X70_13160.
(10) Pimeloyl-[acyl-carrier protein] methyl ester <=> Pimeloyl-[acyl-carrier protein]. Pimeloyl-[acyl-carrier protein] methyl ester + H2O <=> Pimeloyl-[acyl-carrier protein] + Methanol (R09725, EC 3.1.1.85). Catalysed by pimeloyl-[acyl-carrier protein] methyl ester esterase: B0X70_00825.

Reaction sequence 13
(1) GTP <=> 2,5-Diamino-6-(5-phospho-D-ribosylamino)pyrimidin-4(3H)-one. GTP + 4 H2O <=> Formate + 2,5-Diamino-6-(5-phospho-D-ribosylamino)pyrimidin-4(3H)-one + 2 Orthophosphate (R00425, EC 3.5.4.25). Catalysed by GTP cyclohydrolase II: B0X70_12385.
(2) 2,5-Diamino-6-(5-phospho-D-ribosylamino)pyrimidin-4(3H)-one <=> 5-Amino-6-(5'-phosphoribosylamino)uracil. 2,5-Diamino-6-(5-phospho-D-ribosylamino)pyrimidin-4(3H)-one + H2O <=> 5-Amino-6-(5'-phosphoribosylamino)uracil + Ammonia (R03459, EC 3.5.4.26). Catalysed by diaminohydroxyphosphoribosylaminopyrimidine deaminase / 5-amino-6-(5-phosphoribosylamino)uracil reductase: B0X70_19400.
(3) 5-Amino-6-(5'-phosphoribosylamino)uracil <=> 5-Amino-6-(5'-phospho-D-ribitylamino)uracil. 5-Amino-6-(5'-phospho-D-ribitylamino)uracil + NADP+ <=> 5-Amino-6-(5'-phosphoribosylamino)uracil + NADPH + H+ (R03458, EC 1.1.1.193). Catalysed by diaminohydroxyphosphoribosylaminopyrimidine deaminase / 5-amino-6-(5-phosphoribosylamino)uracil reductase: B0X70_19400.
(4) 5-Amino-6-(5'-phospho-D-ribitylamino)uracil <=> 5-Amino-6-(1-D-ribitylamino)uracil. 5-Amino-6-(5'-phospho-D-ribitylamino)uracil + H2O <=> 5-Amino-6-(1-D-ribitylamino)uracil + Orthophosphate (R07280, EC 3.1.3.104). Catalysed by FMN hydrolase / 5-amino-6-(5-phospho-D-ribitylamino)uracil phosphatase: B0X70_23425.
(5) New starting compound: D-Ribulose 5-phosphate <=> L-3,4-Dihydroxybutan-2-one 4-phosphate. D-Ribulose 5-phosphate <=> L-3,4-Dihydroxybutan-2-one 4-phosphate + Formate (R07281, EC 4.1.99.12). Catalysed by 3,4-dihydroxy 2-butanone 4-phosphate synthase: B0X70_19840.
(6) 5-Amino-6-(1-D-ribitylamino)uracil + L-3,4-Dihydroxybutan-2-one 4-phosphate <=> 6,7-Dimethyl-8-(D-ribityl)lumazine. 5-Amino-6-(1-D-ribitylamino)uracil + L-3,4-Dihydroxybutan-2-one 4-phosphate <=> 6,7-Dimethyl-8-(D-ribityl)lumazine + 2 H2O + Orthophosphate (R04457, EC 2.5.1.78). Catalysed by 6,7-dimethyl-8-ribityllumazine synthase: B0X70_19395.
(7) 6,7-Dimethyl-8-(D-ribityl)lumazine <=> Riboflavin. 2 6,7-Dimethyl-8-(D-ribityl)lumazine <=> Riboflavin + 5-Amino-6-(1-D-ribitylamino)uracil (R00066, EC 2.5.1.9). Catalysed by riboflavin synthase: B0X70_13250, B0X70_18980.
(8) Riboflavin <=> FMN. ATP + Riboflavin <=> ADP + FMN (R00549, EC 2.7.1.26). Catalysed by riboflavin kinase / FMN adenylyltransferase: B0X70_03460.
(9) FMN <=> FAD. ATP + FMN <=> Diphosphate + FAD (R00161, EC 2.7.7.2). Catalysed by riboflavin kinase / FMN adenylyltransferase: B0X70_03460.

Reaction sequence 14 (genes listed for only part of it)
(1) UDP-N-acetyl-alpha-D-glucosamine <=> UDP-3-O-(3-hydroxytetradecanoyl)-N-acetylglucosamine. (3R)-3-Hydroxytetradecanoyl-[acyl-carrier protein] + UDP-N-acetyl-alpha-D-glucosamine <=> Acyl-carrier protein + UDP-3-O-(3-hydroxytetradecanoyl)-N-acetylglucosamine (R04567, EC 2.3.1.129). Catalysed by UDP-N-acetylglucosamine acyltransferase: B0X70_03905.
(2) UDP-3-O-(3-hydroxytetradecanoyl)-N-acetylglucosamine <=> UDP-3-O-(3-hydroxytetradecanoyl)-D-glucosamine. UDP-3-O-(3-hydroxytetradecanoyl)-N-acetylglucosamine + H2O <=> UDP-3-O-(3-hydroxytetradecanoyl)-D-glucosamine + Acetate (R04587, EC 3.5.1.108). Catalysed by UDP-3-O-[3-hydroxymyristoyl] N-acetylglucosamine deacetylase: B0X70_18380.
(3) UDP-3-O-(3-hydroxytetradecanoyl)-D-glucosamine <=> UDP-2,3-bis(3-hydroxytetradecanoyl)glucosamine. UDP-3-O-(3-hydroxytetradecanoyl)-D-glucosamine + (3R)-3-Hydroxytetradecanoyl-[acyl-carrier protein] <=> UDP-2,3-bis(3-hydroxytetradecanoyl)glucosamine + Acyl-carrier protein (R04550, EC 2.3.1.191). Catalysed by UDP-3-O-[3-hydroxymyristoyl] glucosamine N-acyltransferase: lpxD (B0X70_03895).
(4) UDP-2,3-bis(3-hydroxytetradecanoyl)glucosamine <=> Lipid X. UDP-2,3-bis(3-hydroxytetradecanoyl)glucosamine + H2O <=> UMP + Lipid X (R04549, EC 3.6.1.54). Catalysed by UDP-2,3-diacylglucosamine hydrolase: B0X70_18960.
(5) UDP-2,3-bis(3-hydroxytetradecanoyl)glucosamine + Lipid X <=> Lipid A disaccharide. UDP-2,3-bis(3-hydroxytetradecanoyl)glucosamine + Lipid X <=> UDP + Lipid A disaccharide (R04606, EC 2.4.1.182). Catalysed by lipid-A-disaccharide synthase: B0X70_03910.
(6) Lipid A disaccharide <=> 2,3,2'3'-Tetrakis(3-hydroxytetradecanoyl)-D-glucosaminyl-1,6-beta-D-glucosamine 1,4'-bisphosphate. ATP + Lipid A disaccharide <=> ADP + 2,3,2'3'-Tetrakis(3-hydroxytetradecanoyl)-D-glucosaminyl-1,6-beta-D-glucosamine 1,4'-bisphosphate (R04657, EC 2.7.1.130). Catalysed by tetraacyldisaccharide 4'-kinase: B0X70_08495.
(7) 2,3,2'3'-Tetrakis(3-hydroxytetradecanoyl)-D-glucosaminyl-1,6-beta-D-glucosamine 1,4'-bisphosphate <=> 3-Deoxy-D-manno-octulosonyl-lipid IV(A). 2,3,2'3'-Tetrakis(3-hydroxytetradecanoyl)-D-glucosaminyl-1,6-beta-D-glucosamine 1,4'-bisphosphate + CMP-3-deoxy-D-manno-octulosonate <=> 3-Deoxy-D-manno-octulosonyl-lipid IV(A) + CMP (R04658, EC 2.4.99.12). Catalysed by 3-deoxy-D-manno-octulosonic-acid transferase: B0X70_24810.
(8) 3-Deoxy-D-manno-octulosonyl-lipid IV(A) <=> KDO2-lipid IVA. 3-Deoxy-D-manno-octulosonyl-lipid IV(A) + CMP-3-deoxy-D-manno-octulosonate <=> KDO2-lipid IVA + CMP (R05074, EC 2.4.99.13). Catalysed by 3-deoxy-D-manno-octulosonic-acid transferase: B0X70_24810.
(9) KDO2-lipid IVA <=> Lauroyl-KDO2-lipid IV(A). Reaction R05146. No gene is listed for this step.
(10) Lauroyl-KDO2-lipid IV(A) <=> KDO2-lipid A. Tetradecanoyl-[acp] + Lauroyl-KDO2-lipid IV(A) <=> KDO2-lipid A + Acyl-carrier protein (R05075, EC 2.3.1.243). Catalysed by lauroyl-Kdo2-lipid IVA myristoyltransferase: B0X70_10990.

Reaction sequence 15
(1) Chorismate <=> Isochorismate (R01717, EC 5.4.4.2). Catalysed by menaquinone-specific isochorismate synthase: B0X70_15755.
(2) Isochorismate <=> 2-Succinyl-5-enolpyruvyl-6-hydroxy-3-cyclohexene-1-carboxylate. Isochorismate + 2-Oxoglutarate <=> 2-Succinyl-5-enolpyruvyl-6-hydroxy-3-cyclohexene-1-carboxylate + CO2 (R08165, EC 2.2.1.9). Catalysed by 2-succinyl-5-enolpyruvyl-6-hydroxy-3-cyclohexene-1-carboxylate synthase: B0X70_15750.
(3) 2-Succinyl-5-enolpyruvyl-6-hydroxy-3-cyclohexene-1-carboxylate <=> (1R,6R)-6-Hydroxy-2-succinylcyclohexa-2,4-diene-1-carboxylate. 2-Succinyl-5-enolpyruvyl-6-hydroxy-3-cyclohexene-1-carboxylate <=> (1R,6R)-6-Hydroxy-2-succinylcyclohexa-2,4-diene-1-carboxylate + Pyruvate (R08166, EC 4.2.99.20). Catalysed by 2-succinyl-6-hydroxy-2,4-cyclohexadiene-1-carboxylate synthase: B0X70_15745.
(4) (1R,6R)-6-Hydroxy-2-succinylcyclohexa-2,4-diene-1-carboxylate <=> 2-Succinylbenzoate. 2-Succinylbenzoate + H2O <=> (1R,6R)-6-Hydroxy-2-succinylcyclohexa-2,4-diene-1-carboxylate (R04031, EC 4.2.1.113). Catalysed by o-succinylbenzoate synthase: B0X70_15735.
(5) 2-Succinylbenzoate <=> 2-Succinylbenzoyl-CoA. ATP + 2-Succinylbenzoate + CoA <=> AMP + Diphosphate + 2-Succinylbenzoyl-CoA (R04030, EC 6.2.1.26). Catalysed by o-succinylbenzoate---CoA ligase: B0X70_15730.
(6) 2-Succinylbenzoyl-CoA <=> 1,4-Dihydroxy-2-naphthoyl-CoA. 2-Succinylbenzoyl-CoA <=> 1,4-Dihydroxy-2-naphthoyl-CoA + H2O (R07263, EC 4.1.3.36). Catalysed by naphthoate synthase: B0X70_15740.
(7) 1,4-Dihydroxy-2-naphthoyl-CoA <=> 1,4-Dihydroxy-2-naphthoate. 1,4-Dihydroxy-2-naphthoyl-CoA + H2O <=> 1,4-Dihydroxy-2-naphthoate + CoA (R07262, EC 3.1.2.28). Catalysed by 1,4-dihydroxy-2-naphthoyl-CoA hydrolase: B0X70_13340.
(8) 1,4-Dihydroxy-2-naphthoate + all-trans-Polyprenyl diphosphate <=> Demethylmenaquinol. all-trans-Polyprenyl diphosphate + 1,4-Dihydroxy-2-naphthoate <=> Demethylmenaquinol + Diphosphate + CO2 (R10757, EC 2.5.1.74). Catalysed by 1,4-dihydroxy-2-naphthoate polyprenyltransferase: B0X70_24160.
(9) Demethylmenaquinol <=> Menaquinol. Demethylmenaquinol + S-Adenosyl-L-methionine <=> Menaquinol + S-Adenosyl-L-homocysteine (R09736, EC 2.1.1.163). Catalysed by demethylmenaquinone methyltransferase / 2-methoxy-6-polyprenyl-1,4-benzoquinol methylase: B0X70_22365.

Reaction sequence 16
(1) Chorismate <=> 4-Hydroxybenzoate. 4-Hydroxybenzoate + Pyruvate <=> Chorismate (R01302, EC 4.1.3.40). Catalysed by chorismate lyase: B0X70_02495.
(2) 4-Hydroxybenzoate + all-trans-Polyprenyl diphosphate <=> 4-Hydroxy-3-polyprenylbenzoate. all-trans-Polyprenyl diphosphate + 4-Hydroxybenzoate <=> 4-Hydroxy-3-polyprenylbenzoate + Diphosphate (R05000, EC 2.5.1.39). Catalysed by 4-hydroxybenzoate polyprenyltransferase: B0X70_02500.
(3) 4-Hydroxy-3-polyprenylbenzoate <=> 2-Polyprenylphenol. 2-Polyprenylphenol + CO2 <=> 4-Hydroxy-3-polyprenylbenzoate (R04985, EC 4.1.1.98). Catalysed by 4-hydroxy-3-polyprenylbenzoate decarboxylase: B0X70_22325; flavin prenyltransferase: B0X70_16315.

Name of this pathway: Metabolic pathways - Photorhabdus akhurstii
KEGG pathway pakh01100
